Galactose metabolism in Staphylococcus intermedius
Subsystem of 1285.5 (emmamglass/ProbioticsAndWomensHealth), a genome-scale metabolic model of Staphylococcus intermedius. It holds 13 reactions and 16 genes.
The model file names no subsystems; reactions are grouped by the subsystem or pathway that their identifiers have in BiGG, VMH, KEGG or MetaCyc, so a group may be only a fragment of its pathway.
The model names genes by KEGG entries, such as ssd:SPSINT_2358. These are probably homologs, not this organism's own genes.

reaction | equation | compartment | EC | gene rule | PMID
rxn33087_c: ATP:D-tagatose-6-phosphate 1-phosphotransferase | D-Tagatose 6-phosphate + ATP <=> D-Tagatose 1,6-biphosphate + ADP + H+ | cytosol | 2.7.1.11, 2.7.1.144, 2.7.1.56 | ssd:SPSINT_2358 or ssd:SPSINT_1455 | -
rxn00787_c: D-Tagatose 1,6-Bisphosphate D-Glyceraldehyde-3-Phosphate-Lyase (Glycerone-Phosphate-Forming) | D-Tagatose 1,6-biphosphate <=> Glycerone-phosphate + Glyceraldehyde3-phosphate | cytosol | 4.1.2.40 | ssd:SPSINT_2357 | -
rxn32803_c: CTP:D-Tagatose 6-phosphate 1-phosphotransferase | CTP + D-Tagatose 6-phosphate <=> H+ + CDP + D-Tagatose 1,6-biphosphate | cytosol | 2.7.1.11 | ssd:SPSINT_1455 | -
rxn32571_c: ITP:D-Tagatose 6-phosphate 1-phosphotransferase | ITP + D-Tagatose 6-phosphate <=> H+ + IDP + D-Tagatose 1,6-biphosphate | cytosol | 2.7.1.11 | ssd:SPSINT_1455 | -
rxn32492_c: UTP:D-Tagatose 6-phosphate 1-phosphotransferase | UTP + D-Tagatose 6-phosphate <=> UDP + H+ + D-Tagatose 1,6-biphosphate | cytosol | 2.7.1.11 | ssd:SPSINT_1455 | -
rxn38829_c: 4-epimerase | UDP-glucose <=> UDP-galactose | cytosol | 5.1.3.2 | sdp:NCTC12225_00344 or puv:PUV_23990 or sdt:SPSE_0541 | -
rxn00701_c: UDPglucose:alpha-D-galactose-1-phosphate uridylyltransferase | D-Galactose 1-phosphate + UDP-glucose <=> UDP-galactose + Glucose-1-phosphate | cytosol | 2.7.7.12 | sdp:NCTC12225_00621 | -
rxn35560_c: Lactose galactohydrolase | beta-Lactose + H2O <=> beta D-Galactose + ALPHA-D-GLUCOSE | cytosol | 3.2.1.108 | ssd:SPSINT_2247 or sxl:SXYLSMQ121_0084 | -
rxn33488_c: Sucrose Alpha-Glucohydrolase | H2O + Sucrose <=> D-Fructose + ALPHA-D-GLUCOSE | cytosol | 3.2.1.10, 3.2.1.20, 3.2.1.26 | sdp:NCTC12225_00099 or sdp:NCTC12225_00856 or dco:SAMEA4475696_1400 or lan:Lacal_0669 | -
rxn33560_c: Stachyose Fructohydrolase | Stachyose + H2O <=> Manninotriose + D-Fructose | cytosol | 3.2.1.26 | sdp:NCTC12225_00856 | -
rxn31954_c: Raffinose Fructohydrolase | Melitose + H2O <=> Melibiose + D-Fructose | cytosol | 3.2.1.26 | sdp:NCTC12225_00856 | -
rxn15459_c: Protein-N(pai)-phosphohistidine:sugar N(pai)-phosphotransferase | beta-Lactose + Protein N-pros-phosphohistidine <=> Lactose-6-phosphate + Protein histidine | cytosol | 2.7.1.69 | caer:CSV91_06195 or cac:CA_C2965 | -
rxn34770_c: ATP:D-galactose 1-phosphotransferase | ATP + Galactose <=> ADP + H+ + D-Galactose 1-phosphate | cytosol | 2.7.1.6 | sdp:NCTC12225_00619 | -